Cardiolipin Biosynthesis CL(18:0/22:6(4Z,7Z,10Z,13Z,16Z,19Z)/20:5(5Z,8Z,11Z,14Z,17Z)/18:0) (SMP0213754)

Organism: Homo sapiens
Category: Metabolite Pathway / Metabolic

Summary
Cardiolipin (CL) is an important component of the inner mitochondrial membrane where it constitutes about 20% of the total lipid composition. It is essential for the optimal function of numerous enzymes that are involved in mitochondrial energy metabolism (Wikipedia). Cardiolipin biosynthesis occurs mainly in the mitochondria, but there also exists an alternative synthesis route for CDP-diacylglycerol that takes place in the endoplasmic reticulum. This second route may supplement this pathway. All membrane-localized enzymes are coloured dark green in the image. First, dihydroxyacetone phosphate (or glycerone phosphate) from glycolysis is used by the cytosolic enzyme glycerol-3-phosphate dehydrogenase [NAD(+)] to synthesize sn-glycerol 3-phosphate. Second, the mitochondrial outer membrane enzyme glycerol-3-phosphate acyltransferase esterifies an acyl-group to the sn-1 position of sn-glycerol 3-phosphate to form 1-acyl-sn-glycerol 3-phosphate (lysophosphatidic acid or LPA). Third, the enzyme 1-acyl-sn-glycerol-3-phosphate acyltransferase converts LPA into phosphatidic acid (PA or 1,2-diacyl-sn-glycerol 3-phosphate) by esterifying an acyl-group to the sn-2 position of the glycerol backbone. PA is then transferred to the inner mitochondrial membrane to continue cardiolipin synthesis. Fourth, magnesium-dependent phosphatidate cytidylyltransferase catalyzes the conversion of PA into CDP-diacylglycerol. Fifth, CDP-diacylglycerol--glycerol-3-phosphate 3-phosphatidyltransferase synthesizes phosphatidylglycerophosphate (PGP). Sixth, phosphatidylglycerophosphatase and protein-tyrosine phosphatase dephosphorylates PGP to form phosphatidylglycerol (PG). Last, cardiolipin synthase catalyzes the synthesis of cardiolipin by transferring a phosphatidyl group from a second CDP-diacylglycerol to PG. It requires a divalent metal cation cofactor.

Proteins
Glycerol-3-phosphate dehydrogenase [NAD(+)], cytoplasmic (GPD1, P21695); 1-Acyl-sn-glycerol-3-phosphate acyltransferase epsilon (AGPAT5, Q9NUQ2); Phosphatidate cytidylyltransferase 2 (CDS2, O95674); CDP-diacylglycerol--glycerol-3-phosphate 3-phosphatidyltransferase, mitochondrial (PGS1, Q32NB8); Phosphatidylglycerophosphatase and protein-tyrosine phosphatase 1 (PTPMT1, Q8WUK0); Cardiolipin synthase (CRLS1, Q9UJA2); Glycerol-3-phosphate acyltransferase

Genes in the diagram
GPAM

Metabolites
CDP-DG(18:0/22:6(4Z,7Z,10Z,13Z,16Z,19Z)); Coenzyme A; Cytidine monophosphate; Cytidine triphosphate; Dihydroxyacetone phosphate; Docosahexaenoyl-CoA; Glycerol 3-phosphate; Heptadecanoyl-CoA; Hydrogen Ion; LysoPA(18:0/0:0); NAD; NADH; PA(18:0/22:6(4Z,7Z,10Z,13Z,16Z,19Z)); PG(16:0/16:0); PGP(18:0/22:6(4Z,7Z,10Z,13Z,16Z,19Z)); Phosphate; Pyrophosphate; Water

Reactions among these elements
1. Dihydroxyacetone phosphate + NADH => Glycerol 3-phosphate + NAD; catalysed by Glycerol-3-phosphate dehydrogenase [NAD(+)], cytoplasmic (GPD1)
2. LysoPA(18:0/0:0) + Docosahexaenoyl-CoA => PA(18:0/22:6(4Z,7Z,10Z,13Z,16Z,19Z)) + Coenzyme A; catalysed by 1-Acyl-sn-glycerol-3-phosphate acyltransferase epsilon (AGPAT5)
3. Cytidine triphosphate + PA(18:0/22:6(4Z,7Z,10Z,13Z,16Z,19Z)) => Pyrophosphate + CDP-DG(18:0/22:6(4Z,7Z,10Z,13Z,16Z,19Z)); catalysed by Phosphatidate cytidylyltransferase 2 (CDS2)
4. CDP-DG(18:0/22:6(4Z,7Z,10Z,13Z,16Z,19Z)) + Glycerol 3-phosphate => PGP(18:0/22:6(4Z,7Z,10Z,13Z,16Z,19Z)) + Cytidine monophosphate; catalysed by CDP-diacylglycerol--glycerol-3-phosphate 3-phosphatidyltransferase, mitochondrial (PGS1)

References
PMID 16678169, PMID 21173190, PMID 22409430, PMID 16460752, PMID 24549054, PMID 7772607, PMID 14702039, PMID 17974005